A KEGG organism pathway
Organism: Corynebacterium kefirresidentii (Prokaryotes > Bacteria > Actinomycetota > Corynebacterium)
The steps and any description are KEGG's general ones. This genome's genes are matched to them by orthology.

Reactions
- Nitrite => Nitric oxide. Nitric oxide + H2O + Ferricytochrome c <=> Nitrite + Ferrocytochrome c + H+ (R00783, EC 1.7.2.1). Catalysed by nitrite reductase (NO-forming): I6I12_07850.
- Nitrite => Nitric oxide. Nitric oxide + H2O + Oxidized azurin <=> Nitrite + Reduced azurin + H+ (R00785, EC 1.7.2.1). Catalysed by nitrite reductase (NO-forming): I6I12_07850.

The pathway described above: Nitrogen cycle - Corynebacterium kefirresidentii
KEGG pathway ckf01310
Class: Pathway map

This map is essentially the same as map00910 Nitrogen metabolism, but an emphasis here is how chemical compounds are transformed as a biogeochemical cycle and how different microorganisms are involved in specific transformation processes represented by KEGG module M numbers. They include: nitrogen fixation of converting atmospheric nitrogen to ammonia by diazotrophs, such as Rhizobium and Klebsiella, nitrification or oxidation of ammonia to nitrite and nitrate by denitrifying bacteria, such as Nitrosospira, denitrification or reduction of nitrate ultimately to molecular nitrogen by denitrifying bacteria, such as Pseudomonas, dissimilatory nitrate reduction from nitrate to ammonia by many bacteria including Enterobacteria, and annamox or anaerobic ammonium oxidation for conversion of nitrite and ammonium ion directly to molecular nitrogen by certain Planctomycetota. In the nitrogen cycle, eukaryotes are involved only in the energy-consuming assimilatory nitrate reduction. More details of organism groups responsible for each transformation step can be viewed from Taxonomy mapping.
